bin_23_metaspades (gzampieri/coco_paper): Transport, extracellular
Organism: an organism or community that the file does not name
30 reactions and 10 genes.
The model file names no subsystems; reactions are grouped by the subsystem or pathway that their identifiers have in BiGG, VMH, KEGG or MetaCyc, so a group may be only a fragment of its pathway.

1. 4 aminobutyrate reversible transport in via proton symport
   4-Aminobutanoate [extracellular space] + H+ [extracellular space] ⇌ 4-Aminobutanoate [cytosol] + H+ [cytosol]

2. Acetaldehyde reversible transport
   Acetaldehyde [extracellular space] ⇌ Acetaldehyde [cytosol]
   Genes: none (spontaneous)

3. L arganine reversible transport via proton symport
   L-Arginine [extracellular space] + H+ [extracellular space] → L-Arginine [cytosol] + H+ [cytosol]
   Genes: bin_23_metaspades__1_1013

4. Benzoate transport (diffusion)
   Benzoate [extracellular space] ⇌ Benzoate [cytosol]
   Genes: none (spontaneous)

5. Lysine/Cadaverine antiporter
   1,5-Diaminopentane [cytosol] + H+ [extracellular space] + L-Lysine [extracellular space] → H+ [cytosol] + L-Lysine [cytosol] + 1,5-Diaminopentane [extracellular space]

6. CO2 transporter via diffusion
   CO2 [extracellular space] ⇌ CO2 [cytosol]
   Genes: none (spontaneous)

7. CO transporter via diffusion
   Carbon monoxide [cytosol] ⇌ Carbon monoxide [extracellular space]

8. D lactate transport via proton symport
   H+ [extracellular space] + D-Lactate [extracellular space] ⇌ H+ [cytosol] + D-Lactate [cytosol]

9. Deoxyribose transport via ABC system
   ATP [cytosol] + H2O [cytosol] + Deoxyribose [extracellular space] → ADP [cytosol] + H+ [cytosol] + Phosphate [cytosol] + Deoxyribose [cytosol]

10. Glycoaldehydye reversible transport
   Glycolaldehyde [extracellular space] ⇌ Glycolaldehyde [cytosol]

11. Glyceraldehyde facilitated diffusion
   D-Glyceraldehyde [extracellular space] ⇌ D-Glyceraldehyde [cytosol]
   Genes: bin_23_metaspades__1_564

12. Glycerol transport via channel
   Glycerol [cytosol] ⇌ Glycerol [extracellular space]
   Genes: bin_23_metaspades__1_564

13. H2O transport via diffusion
   H2O [extracellular space] ⇌ H2O [cytosol]
   Genes: none (spontaneous)

14. H2St
   Hydrogen sulfide [extracellular space] ⇌ Hydrogen sulfide [cytosol]
   Genes: none (spontaneous)

15. H+/K+ gastric/non-gastric P-ATPase and ABC ATPase, EC 3.6.3.12
   ATP [cytosol] + H2O [cytosol] + Potassium [extracellular space] → ADP [cytosol] + Potassium [cytosol] + Phosphate [cytosol] + H+ [extracellular space]
   Genes: bin_23_metaspades__1_96

16. Hypoxanthine transport
   Hypoxanthine [extracellular space] ⇌ Hypoxanthine [cytosol]

17. Potassium reversible transport  via proton symport
   H+ [extracellular space] + Potassium [extracellular space] → H+ [cytosol] + Potassium [cytosol]
   Genes: bin_23_metaspades__1_822

18. L lysine reversible transport via proton symport
   H+ [extracellular space] + L-Lysine [extracellular space] → H+ [cytosol] + L-Lysine [cytosol]

19. Sodium proton antiporter  HNA is 11
   Sodium [cytosol] + H+ [extracellular space] → H+ [cytosol] + Sodium [extracellular space]
   Genes: bin_23_metaspades__1_1219 or bin_23_metaspades__1_1678

20. Ammonia reversible transport
   Ammonium [extracellular space] ⇌ Ammonium [cytosol]
   Genes: bin_23_metaspades__1_1126 (can also be spontaneous)

21. NMN permease
   NMN [extracellular space] → NMN [cytosol]

22. NO transport (diffusion)
   Nitric oxide [extracellular space] ⇌ Nitric oxide [cytosol]

23. O2 transport  diffusion
   O2 [extracellular space] ⇌ O2 [cytosol]
   Genes: none (spontaneous)

24. Phosphate reversible transport via symport
   H+ [extracellular space] + Phosphate [extracellular space] ⇌ H+ [cytosol] + Phosphate [cytosol]
   Genes: bin_23_metaspades__1_1246 or bin_23_metaspades__1_460

25. L proline reversible transport via proton symport
   H+ [extracellular space] + L-Proline [extracellular space] ⇌ H+ [cytosol] + L-Proline [cytosol]
   Genes: bin_23_metaspades__1_431

26. Putrescine/ornithine antiporter
   Ornithine [cytosol] + Putrescine [extracellular space] ⇌ Putrescine [cytosol] + Ornithine [extracellular space]

27. Spermidine transport out via proton antiport
   Spermidine [cytosol] + H+ [extracellular space] → H+ [cytosol] + Spermidine [extracellular space]

28. Succinate transport out via proton antiport
   Succinate [cytosol] + H+ [extracellular space] → H+ [cytosol] + Succinate [extracellular space]

29. Urea transport via facilitate diffusion
   Urea [extracellular space] ⇌ Urea [cytosol]
   Genes: bin_23_metaspades__1_564

30. Xanthosine transport in via proton symport
   H+ [extracellular space] + Xanthosine [extracellular space] ⇌ H+ [cytosol] + Xanthosine [cytosol]